One subsystem of AGORA2 Lactococcus lactis subsp cremoris A76, a genome-scale metabolic model of Lactococcus lactis subsp cremoris A76, version 2.01: 6 reactions and 2 genes.
Reactions are grouped by the subsystem they have in other AGORA2 strains.

1. Oxaloacetate synthase, reversible, EC 2.3.3.1, 2.3.3.3, 4.1.3.7
   Citrate + CoA + H+ <=> Acetyl-CoA + H2O + Oxaloacetate  (cytoplasm)
   Genes: LLH_RS09040

2. fumarate reductase, EC 1.3.99.1
   Fumarate + Menaquinol 8 => Menaquinone 8 + Succinate  (cytoplasm)
   Genes: unknown genes and LLH_RS05875 and unknown gene

3. succinate dehydrogenase, EC 1.3.5.2
   FAD + Succinate <=> FADH2 + Fumarate  (cytoplasm)
   Genes: LLH_RS05875

4. fumarate reductase, EC 1.3.99.1
   2-Demethylmenaquinol 8 + Fumarate => 2-Demethylmenaquinone 8 + Succinate  (cytoplasm)
   Genes: unknown gene and LLH_RS05875 and unknown genes

5. succinate dehydrogenase (irreversible), EC 1.3.5.2
   Ubiquinone-8 + Succinate => Fumarate + Ubiquinol-8  (cytoplasm)
   Genes: LLH_RS05875 and unknown genes

6. fumarate reductase, EC 1.3.99.1
   Fumarate + Ubiquinol-8 => Ubiquinone-8 + Succinate  (cytoplasm)

Genes: LLH_RS05875, LLH_RS09040

Subsystem: Citric acid cycle